One subsystem of AGORA2 Escherichia coli O10K5LH4 str ATCC 23506, a genome-scale metabolic model of Escherichia coli O10K5LH4 str ATCC 23506, version 2.01: 5 reactions and 6 genes.

reaction | equation | compartment | EC | gene rule | PMID
6-phospho-3-hexuloisomerase | D-arabino-6-Phospho-hex-3-ulose ⇌ D-Fructose 6-phosphate | cytosol | 5.3.1.27 | ECK5_RS15100 or WP_001149591.1 | -
alpha,beta-Dihydroxyethyl-TPP:formaldehyde glycolaldehydetransferase | alpha,beta-Dihydroxyethyl-ThDP + formaldehyde ⇌ glycerone + H+ + Thiamine diphosphate | cytosol | - | WP_000006797.1 | -
D-Xylulose-5-phosphate:formaldehyde glycolaldehydetransferase | formaldehyde + D-xylulose 5-phosphate(2-) ⇌ glycerone + Glyceraldehyde 3-phosphate | cytosol | - | WP_000006797.1 | -
formaldehyde dehydrogenase | hydroxymethylglutathione + NAD+ ⇌ S-formylglutathionate(1-) + H+ + NADH | cytosol | 1.1.1, 1.1.1.284 | WP_000842100.1 or ECK5_RS22420 | -
S-(hydroxymethyl)glutathione:NADP+ oxidoreductase | S-(hydroxymethyl)glutathione(1-) + NADP+ ⇌ S-formylglutathionate(1-) + H+ + NADPH | cytosol | 1.1.1.284 | WP_000646173.1 or (ECK5_RS22420 or WP_000842100.1) | -

Subsystem: Methane metabolism